Terpenoid backbone biosynthesis in Brevundimonas subvibrioides (strain ATCC 15264 / DSM 4735 / LMG 14903 / NBRC 16000 / CB 81)
Subsystem of Path2Models BMID000000140284, a genome-scale metabolic model of Brevundimonas subvibrioides (strain ATCC 15264 / DSM 4735 / LMG 14903 / NBRC 16000 / CB 81). It holds 17 reactions and 25 genes.
The model assigns no subsystems; reactions are grouped by the KEGG pathway of their KEGG reaction, so a group may be only a fragment of its pathway. Arrows are two-way because the pipeline did not curate directions.

- CoA + acetoacetyl-CoA(4-) <=> 2 acetyl-CoA(4-) in the intracellular. Acetyl-CoA:acetyl-CoA C-acetyltransferase (EC 2.3.1.16, 2.3.1.9), encoded by Bresu_0609 or Bresu_0761 or Bresu_1439 or Bresu_2043 or Bresu_3227.
- H(+) + pyruvate + D-glyceraldehyde 3-phosphate <=> CO(2) + 1-deoxy-D-xylulose 5-phosphate(2-) in the intracellular. 1-Deoxy-D-xylulose-5-phosphate pyruvate-lyase (carboxylating) (EC 2.2.1.7), encoded by Bresu_2791 or MetaCyc_GHJJ_2840_MONOMER.
- H(+) + NADPH + 1-deoxy-D-xylulose 5-phosphate(2-) <=> 2-C-methyl-D-erythritol 4-phosphate(2-) + NADP(+) in the intracellular. 1-Deoxy-D-xylulose-5-phosphate isomeroreductase (EC 1.1.1.267), encoded by Bresu_2493 or MetaCyc_GHJJ_2532_MONOMER.
- H(+) + diphosphate(3-) + 4-CDP-2-C-methyl-D-erythritol(2-) <=> H(+) + 2-C-methyl-D-erythritol 4-phosphate(2-) + CTP(3-) in the intracellular. CTP: 2-C-Methyl-D-erythritol 4-phosphate cytidylyltransferase (EC 2.7.7.60), encoded by Bresu_1780 or MetaCyc_GHJJ_1802_MONOMER.
- Dimethylallyl diphosphate + H2O + NADP(+) <=> H(+) + NADPH + 1-hydroxy-2-methyl-2-(E)-butenyl 4-diphosphate in the intracellular. dimethyallyl diphosphate:NADP+ oxidoreductase (EC 1.17.1.2), encoded by Bresu_2726 or MetaCyc_GHJJ_2767_MONOMER.
- H(+) + 2-C-methyl-D-erythritol 2,4-cyclic diphosphate(2-) + 2 reduced ferredoxin <=> 2 oxidized ferredoxin + H2O + 1-hydroxy-2-methyl-2-(E)-butenyl 4-diphosphate in the intracellular. (E)-4-hydroxy-3-methylbut-2-en-1-yl-diphosphate:oxidized ferredoxin oxidoreductase (hydrating) (EC 1.17.7.1), encoded by Bresu_0315 or MetaCyc_GHJJ_317_MONOMER.
- Dimethylallyl diphosphate + H2O + NAD(+) <=> H(+) + NADH(2-) + 1-hydroxy-2-methyl-2-(E)-butenyl 4-diphosphate in the intracellular. R08210 (EC 1.17.1.2), encoded by Bresu_2726.
- H2O + NADP(+) + Isopentenyl diphosphate <=> H(+) + NADPH + 1-hydroxy-2-methyl-2-(E)-butenyl 4-diphosphate in the intracellular. isopentenyl-diphosphate:NAD(P)+ oxidoreductase (EC 1.17.1.2), encoded by Bresu_2726 or MetaCyc_GHJJ_2767_MONOMER.
- H2O + NAD(+) + Isopentenyl diphosphate <=> H(+) + NADH(2-) + 1-hydroxy-2-methyl-2-(E)-butenyl 4-diphosphate in the intracellular. isopentenyl-diphosphate:NAD+ oxidoreductase (EC 1.17.1.2), encoded by Bresu_2726.
- H(+) + Geranylgeranyl diphosphate + 3 NADPH <=> 3 NADP(+) + Phytyl diphosphate in the intracellular. geranylgeranyl reductase (EC 1.3.1.83), encoded by Bresu_3058 or MetaCyc_GHJJ_3115_MONOMER.
- H(+) + 4-CDP-2-C-methyl-D-erythritol 2-phosphate + ADP <=> 4-CDP-2-C-methyl-D-erythritol(2-) + ATP in the intracellular. ATP:4-(Cytidine 5'-diphospho)-2-C-methyl-D-erythritol 2-phosphotransferase (EC 2.7.1.148), encoded by Bresu_2774 or MetaCyc_GHJJ_2822_MONOMER.
- 4-CDP-2-C-methyl-D-erythritol 2-phosphate <=> 2-C-methyl-D-erythritol 2,4-cyclic diphosphate(2-) + CMP in the intracellular. 2-Phospho-4-(cytidine 5'-diphospho)-2-C-methyl-D-erythritol CMP-lyase (cyclizing) (EC 4.6.1.12), encoded by Bresu_1780 or MetaCyc_GHJJ_1802_MONOMER.
- Dimethylallyl diphosphate <=> Isopentenyl diphosphate in the intracellular. Isopentenyl-diphosphate delta3-delta2-isomerase (EC 5.3.3.2), encoded by Bresu_2275 or MetaCyc_GHJJ_2308_MONOMER.
- Dimethylallyl diphosphate + Isopentenyl diphosphate <=> Geranyl diphosphate + diphosphate(3-) in the intracellular. GPPSYN-RXN (EC 2.5.1.1, 2.5.1.10, 2.5.1.29), encoded by Bresu_2792.
- Geranyl diphosphate + Isopentenyl diphosphate <=> diphosphate(3-) + Farnesyl diphosphate in the intracellular. Geranyl-diphosphate:isopentenyl-diphosphate geranyltrans-transferase (EC 2.5.1.1, 2.5.1.10, 2.5.1.29), encoded by Bresu_2792.
- Farnesyl diphosphate + 8 Isopentenyl diphosphate <=> 8 diphosphate(3-) + Undecaprenyl diphosphate in the intracellular. (2E,6E)-farnesyl-diphosphate:isopentenyl-diphosphate cistransferase (adding 8 isopentenyl units) (EC 2.5.1.31), encoded by Bresu_2495 or MetaCyc_GHJJ_2534_MONOMER.
- Farnesyl diphosphate + 5 Isopentenyl diphosphate <=> 5 diphosphate(3-) + all-trans-Octaprenyl diphosphate in the intracellular. (2E,6E)-farnesyl-diphosphate:isopentenyl-diphosphate farnesyltranstransferase (adding 5 isopentenyl units) (EC 2.5.1.90), encoded by Bresu_2303.